One subsystem of AGORA2 Escherichia coli O157 H7 EDL933, a genome-scale metabolic model of Escherichia coli O157 H7 EDL933, version 2.01: 15 reactions and 22 genes.

1. Erythrose 4-phosphate dehydrogenase, EC 1.2.1.72
   D-Erythrose 4-phosphate + Water + Nicotinamide adenine dinucleotide ⇌ 4-Phospho-D-erythronate + 2 proton + Nicotinamide adenine dinucleotide - reduced  (cytosol)
   Genes: (Z_RS13235 or Z_RS10810) or (WP_000218480.1 or Z_RS20005)

2. Erythronate 4-phosphate (4per) dehydrogenase, EC 1.1.1.290
   4-Phospho-D-erythronate + Nicotinamide adenine dinucleotide ⇌ proton + Nicotinamide adenine dinucleotide - reduced + 2-Oxo-3-hydroxy-4-phosphobutanoate  (cytosol)
   Genes: 155864.8.3101_3.peg

3. O-Phospho-4-hydroxy-L-threonine:2-oxoglutarate aminotransferase, EC 2.6.1.52
   L-glutamate + 2-Oxo-3-hydroxy-4-phosphobutanoate ⇌ 2-Oxoglutarate + O-Phospho-4-hydroxy-L-threonine  (cytosol)
   Genes: 155864.8.1122.peg

4. 4-Hydroxy-L-threonine synthase, EC 4.2.3.1
   Water + O-Phospho-4-hydroxy-L-threonine → 4-Hydroxy-L-threonine + hydrogenphosphate  (cytosol)
   Genes: Z_RS00020 or WP_000781063.1

5. NAD-dependent threonine 4-phosphate dehydrogenase, EC 1.1.1.262
   Nicotinamide adenine dinucleotide + O-Phospho-4-hydroxy-L-threonine ⇌ 2-Amino-3-oxo-4-phosphonooxybutyrate + proton + Nicotinamide adenine dinucleotide - reduced  (cytosol)
   Genes: 155864.8.57_6.peg

6. 4-hydroxythreonine-4-phosphate dehydrogenase, EC 1.1.1.262
   2-Amino-3-oxo-4-phosphonooxybutyrate + proton → 3-Amino-2-oxopropyl phosphate + Carbon dioxide  (cytosol)
   Genes: Z_RS00295 or WP_000241259.1

7. pyridoxine 5-phosphate synthase, EC 2.6.99.2
   3-Amino-2-oxopropyl phosphate + 1-deoxy-D-xylulose 5-phosphate → 2 Water + proton + Pyridoxine 5-phosphate + hydrogenphosphate  (cytosol)
   Genes: 155864.8.3343.peg

8. Pyridoxine 5-Phosphate Oxidase, EC 1.4.3.5
   O2 + Pyridoxine 5-phosphate → Hydrogen peroxide + Pyridoxal 5-phosphate  (cytosol)
   Genes: 155864.8.2224.peg

9. Pyridoxal 5-Phosphate Phosphatase, EC 3.1.3.74
   Water + Pyridoxal 5-phosphate → hydrogenphosphate + Pyridoxal  (cytosol)
   Genes: 155864.8.818_16.peg

10. Pyridoxal Kinase, EC 2.7.1.35
   ATP + Pyridoxal → ADP + proton + Pyridoxal 5-phosphate  (cytosol)
   Genes: 155864.8.2222_11.peg or 155864.8.3193_11.peg

11. pyridoxine 5-phosphate oxidase (anaerboic, EC 1.4.3.5
   Nicotinamide adenine dinucleotide + Pyridoxine 5-phosphate → proton + Nicotinamide adenine dinucleotide - reduced + Pyridoxal 5-phosphate  (cytosol)

12. 4-(phosphonooxy)threonine:NAD oxidoreductase
   Nicotinamide adenine dinucleotide + O-Phospho-4-hydroxy-L-threonine ⇌ 3-Amino-2-oxopropyl phosphate + Carbon dioxide + Nicotinamide adenine dinucleotide - reduced  (cytosol)
   Genes: WP_000241259.1 or Z_RS00295

13. Pyridoxamine Kinase, EC 2.7.1.35
   ATP + Pyridoxamine → ADP + proton + Pyridoxamine 5-phosphate  (cytosol)
   Genes: (Z_RS17340 or WP_001302086.1 or Z_RS12470) or (Z_RS00015 or WP_000241671.1)

14. Pyridoxamine 5-Phosphate Oxidase, EC 1.4.3.5
   Water + O2 + Pyridoxamine 5-phosphate → Hydrogen peroxide + Ammonium + Pyridoxal 5-phosphate  (cytosol)
   Genes: Z_RS12480

15. Pyridoxine Kinase, EC 2.7.1.35
   ATP + Pyridoxine → ADP + proton + Pyridoxine 5-phosphate  (cytosol)
   Genes: (Z_RS12470 or WP_001302086.1 or Z_RS17340) or (WP_000241671.1 or Z_RS00015)

Genes: Z_RS00020, WP_000781063.1, Z_RS00295, WP_000241259.1, Z_RS13235, Z_RS10810, WP_000218480.1, Z_RS20005, 155864.8.1122.peg, 155864.8.2224.peg, 155864.8.3343.peg, 155864.8.3101_3.peg, 155864.8.57_6.peg, Z_RS12480, Z_RS17340, WP_001302086.1, Z_RS12470, Z_RS00015, WP_000241671.1, 155864.8.2222_11.peg, 155864.8.3193_11.peg, 155864.8.818_16.peg

Subsystem: Vitamin B6 metabolism